Nucleotide salvage pathway in Actinobacillus pleuropneumoniae serovar 10 str D13039
Subsystem of AGORA2 Actinobacillus pleuropneumoniae serovar 10 str D13039, a genome-scale metabolic model of Actinobacillus pleuropneumoniae serovar 10 str D13039, version 2.01. It holds 4 reactions and 7 genes.

reaction | equation | compartment | EC | gene rule | PMID
ADPT: Adenine Phosphoribosyltransferase | Adenine + 5-Phospho-alpha-D-ribose 1-diphosphate -> AMP + Diphosphate | cytosol | 2.4.2.7, 2.4.2.8 | apt or APPSER10_RS01455 | -
GUAPRT: Guanine Phosphoribosyltransferase | Guanine + 5-Phospho-alpha-D-ribose 1-diphosphate -> GMP + Diphosphate | cytosol | 2.4.2.22, 2.4.2.7, 2.4.2.8 | APPSER10_RS03410 or APPSER10_RS01400 | -
HXPRT: Hypoxanthine Phosphoribosyltransferase (Hypoxanthine) | Hypoxanthine + 5-Phospho-alpha-D-ribose 1-diphosphate -> IMP + Diphosphate | cytosol | 2.4.2.8 | APPSER10_RS03410 | -
UPPRT: uracil phosphoribosyltransferase | 5-Phospho-alpha-D-ribose 1-diphosphate + uracil -> Diphosphate + UMP | cytosol | 2.4.2.9 | APPSER10_RS02205 and (upp or APPSER10_RS02190 or APPSER10_RS02205) | -